Fructose and mannose metabolism in an organism or community that the file does not name
Subsystem of SRR9221913.asm1 (Gibbons-Lab/2021_microbiome_course_data), a genome-scale metabolic model of an organism or community that the file does not name. It holds 7 reactions and 5 genes.
The model file names no subsystems; reactions are grouped by the subsystem or pathway that their identifiers have in BiGG, VMH, KEGG or MetaCyc, so a group may be only a fragment of its pathway.

1. A6PAG
   ATP + D-Galactose -> ADP + D-Galactose 6-phosphate + H+  (cytosol)

2. CD6P
   CTP + D-Fructose 6-phosphate -> CDP + D-Fructose 1,6-bisphosphate + H+  (cytosol)
   Genes: k141_0_139

3. D Fructose 1 phosphate D glyceraldehyde 3 phosphate lyase, EC 4.1.2.13
   D-Fructose 1-phosphate <-> Dihydroxyacetone phosphate + D-Glyceraldehyde  (cytosol)
   Genes: k141_39_8

4. ID6P
   D-Fructose 6-phosphate + ITP -> D-Fructose 1,6-bisphosphate + H+ + IDP  (cytosol)
   Genes: k141_0_139

5. Mannose 1 phosphate guanylyltransferase, EC 2.7.7.13
   GTP + H+ + D-Mannose 1-phosphate -> GDP-D-mannose + Diphosphate  (cytosol)
   Genes: k141_25_4 or k141_58_569

6. D sorbitol dehydrogenase  D fructose producing, EC 1.1.1.14, 1.1.1.15
   NAD+ + D-Sorbitol -> D-Fructose + H+ + NADH  (cytosol)
   Genes: k141_26_112

7. UTP:D-fructose-6-phosphate 1-phosphotransferase EC:2.7.1.11
   D-Fructose 6-phosphate + UTP -> D-Fructose 1,6-bisphosphate + H+ + UDP  (cytosol)
   Genes: k141_0_139

Genes: k141_0_139, k141_39_8, k141_25_4, k141_58_569, k141_26_112